AGORA2 Lactobacillus rhamnosus LRHMDP2: Butanoate metabolism
Organism: Lactobacillus rhamnosus LRHMDP2
5 reactions and 5 genes.
Reactions are grouped by the subsystem they have in other AGORA2 strains.

- (S)-2-Acetolactate + H+ -> (R)-Acetoin + CO2 in the cytoplasm. acetolactate decarboxylase (EC 4.1.1.5), encoded by LRHMDP2_RS00210 or WP_005717419.1.
- (R)-Acetoin + CoA + NAD+ <-> Acetaldehyde + Acetyl-CoA + H+ + NADH in the cytoplasm. acetoin dehydrogenase complex (EC 2.3.1.190), no gene assigned.
- R R 2 3 Butanediol + NAD+ <-> (R)-Acetoin + H+ + NADH in the cytoplasm. R R butanediol dehydrogenase (EC 1.1.1.4), no gene assigned.
- H2O + NAD+ + Succinic semialdehyde <-> 2 H+ + NADH + Succinate in the cytoplasm. succinate-semialdehyde dehydrogenase (NAD), reversible (EC 1.2.1.16, 1.2.1.24), encoded by LRHMDP2_RS00990 or WP_005717235.1 or WP_005716949.1.
- H2O + NADP+ + Succinic semialdehyde <-> 2 H+ + NADPH + Succinate in the cytoplasm. succinate-semialdehyde dehydrogenase (NADP), reversible (EC 1.2.1.16), encoded by WP_005717235.1.